6D02 (sirno/niche_expansion_data): Membrane Lipid Metabolism
Organism: an organism or community that the file does not name
63 reactions and 37 genes.
The model file names no subsystems; reactions are grouped by the subsystem or pathway that their identifiers have in BiGG, VMH, KEGG or MetaCyc, so a group may be only a fragment of its pathway.

- Butanoyl-CoA + FAD <=> Crotonoyl-CoA + FADH2 in the cytosol. Acyl-CoA dehydrogenase (butanoyl-CoA) (EC 1.3.99.3), encoded by SEED_fig_226_8_peg_1828 or SEED_fig_226_8_peg_2484 or SEED_fig_226_8_peg_3063 or SEED_fig_226_8_peg_422.
- (S)-3-Hydroxybutanoyl-CoA <=> Crotonoyl-CoA + H2O in the cytosol. 3-hydroxyacyl-CoA dehydratase (3-hydroxybutanoyl-CoA) (EC 4.2.1.55), encoded by SEED_fig_226_8_peg_167 or SEED_fig_226_8_peg_1829 or SEED_fig_226_8_peg_2895.
- FAD + Hexanoyl-CoA (n-C6:0CoA) <=> FADH2 + Trans-Hex-2-enoyl-CoA in the cytosol. Acyl-CoA dehydrogenase (hexanoyl-CoA) (EC 1.3.99.3), encoded by SEED_fig_226_8_peg_1828 or SEED_fig_226_8_peg_2484 or SEED_fig_226_8_peg_3063 or SEED_fig_226_8_peg_422.
- (S)-3-Hydroxyhexanoyl-CoA <=> H2O + Trans-Hex-2-enoyl-CoA in the cytosol. 3-hydroxyacyl-CoA dehydratase (3-hydroxyhexanoyl-CoA) (EC 4.2.1.74), encoded by SEED_fig_226_8_peg_167 or SEED_fig_226_8_peg_1829 or SEED_fig_226_8_peg_2895 or SEED_fig_226_8_peg_2973.
- FAD + Octanoyl-CoA (n-C8:0CoA) <=> FADH2 + Trans-Oct-2-enoyl-CoA in the cytosol. Acyl-CoA dehydrogenase (octanoyl-CoA) (EC 1.3.99.3), encoded by SEED_fig_226_8_peg_1828 or SEED_fig_226_8_peg_2484 or SEED_fig_226_8_peg_3063 or SEED_fig_226_8_peg_422.
- (S)-3-Hydroxyoctanoyl-CoA <=> H2O + Trans-Oct-2-enoyl-CoA in the cytosol. 3-hydroxyacyl-CoA dehydratase (3-hydroxyoctanoyl-CoA) (EC 4.2.1.74), encoded by SEED_fig_226_8_peg_167 or SEED_fig_226_8_peg_1829 or SEED_fig_226_8_peg_2895 or SEED_fig_226_8_peg_2973.
- Dodecanoyl-CoA (n-C12:0CoA) + FAD => Trans-Dodec-2-enoyl-CoA + FADH2 in the cytosol. Acyl-CoA dehydrogenase (dodecanoyl-CoA) (EC 1.3.99.3), encoded by SEED_fig_226_8_peg_1828 or SEED_fig_226_8_peg_2484 or SEED_fig_226_8_peg_3063 or SEED_fig_226_8_peg_422.
- (S)-3-Hydroxydodecanoyl-CoA <=> Trans-Dodec-2-enoyl-CoA + H2O in the cytosol. 3-hydroxyacyl-CoA dehydratase (3-hydroxydodecanoyl-CoA) (EC 4.2.1.74), encoded by SEED_fig_226_8_peg_167 or SEED_fig_226_8_peg_1829 or SEED_fig_226_8_peg_2895.
- FAD + Tetradecanoyl-CoA (n-C14:0CoA) <=> FADH2 + Trans-Tetradec-2-enoyl-CoA in the cytosol. Acyl-CoA dehydrogenase (tetradecanoyl-CoA) (EC 1.3.99.3), encoded by SEED_fig_226_8_peg_1828 or SEED_fig_226_8_peg_2484 or SEED_fig_226_8_peg_3063 or SEED_fig_226_8_peg_422.
- Tetradecenoyl-CoA (n-C14:1CoA) <=> Trans-Tetradec-2-enoyl-CoA in the cytosol. 3-cis-2-trans-enoyl-CoA isomerase (EC 5.3.3.8), encoded by SEED_fig_226_8_peg_1829 or SEED_fig_226_8_peg_2895 or SEED_fig_226_8_peg_460.
- (S)-3-Hydroxytetradecanoyl-CoA <=> H2O + Trans-Tetradec-2-enoyl-CoA in the cytosol. 3-hydroxyacyl-CoA dehydratase (3-hydroxytetradecanoyl-CoA) (EC 4.2.1.74), encoded by SEED_fig_226_8_peg_167 or SEED_fig_226_8_peg_1829 or SEED_fig_226_8_peg_2895 or SEED_fig_226_8_peg_2973.
- FAD + Stearoyl-CoA (n-C18:0CoA) <=> FADH2 + Trans-Octadec-2-enoyl-CoA in the cytosol. Acyl-CoA dehydrogenase (octadecanoyl-CoA), encoded by SEED_fig_226_8_peg_1828 or SEED_fig_226_8_peg_2484 or SEED_fig_226_8_peg_3063 or SEED_fig_226_8_peg_422.
- Octadecenoyl-CoA (n-C18:1CoA) <=> Trans-Octadec-2-enoyl-CoA in the cytosol. 3-cis-2-trans-enoyl-CoA isomerase (EC 5.3.3.8), encoded by SEED_fig_226_8_peg_1829 or SEED_fig_226_8_peg_2895 or SEED_fig_226_8_peg_460.
- (S)-3-Hydroxyoctadecanoyl-CoA <=> H2O + Trans-Octadec-2-enoyl-CoA in the cytosol. 3-hydroxyacyl-CoA dehydratase (3-hydroxyoctadecanoyl-CoA) (EC 4.2.1.134), encoded by SEED_fig_226_8_peg_167 or SEED_fig_226_8_peg_1829 or SEED_fig_226_8_peg_2895.
- Hexadecenoyl-CoA (n-C16:1CoA) <=> Trans-Hexadec-2-enoyl-CoA in the cytosol. 3-cis-2-trans-enoyl-CoA isomerase (EC 5.3.3.8), encoded by SEED_fig_226_8_peg_1829 or SEED_fig_226_8_peg_2895 or SEED_fig_226_8_peg_460.
- FAD + Palmitoyl-CoA (n-C16:0CoA) <=> FADH2 + Trans-Hexadec-2-enoyl-CoA in the cytosol. Acyl-CoA dehydrogenase (hexadecanoyl-CoA) (EC 1.3.99.3), encoded by SEED_fig_226_8_peg_1828 or SEED_fig_226_8_peg_2484 or SEED_fig_226_8_peg_3063 or SEED_fig_226_8_peg_422.
- (S)-3-Hydroxyhexadecanoyl-CoA <=> H2O + Trans-Hexadec-2-enoyl-CoA in the cytosol. 3-hydroxyacyl-CoA dehydratase (3-hydroxyhexadecanoyl-CoA) (EC 4.2.1.74), encoded by SEED_fig_226_8_peg_167 or SEED_fig_226_8_peg_1829 or SEED_fig_226_8_peg_2895 or SEED_fig_226_8_peg_2973.
- 2 Acetyl-CoA <=> Acetoacetyl-CoA + CoA in the cytosol. Acetyl-CoA C-acetyltransferase (EC 2.3.1.9), encoded by SEED_fig_226_8_peg_166 or SEED_fig_226_8_peg_2353 or SEED_fig_226_8_peg_2896.
- Acetoacetyl-CoA + H+ + NADH <=> (S)-3-Hydroxybutanoyl-CoA + NAD+ in the cytosol. 3-hydroxyacyl-CoA dehydrogenase (acetoacetyl-CoA) (EC 1.1.1.35), encoded by SEED_fig_226_8_peg_167 or SEED_fig_226_8_peg_2895.
- (S)-3-Hydroxybutanoyl-CoA + NAD+ => Acetoacetyl-CoA + H+ + NADH in the cytosol. 3-hydroxyacyl-CoA dehydrogenase (acetoacetyl-CoA) (EC 1.1.1.35), encoded by SEED_fig_226_8_peg_167 or SEED_fig_226_8_peg_2485 or SEED_fig_226_8_peg_2895 or SEED_fig_226_8_peg_460.
- Acetoacetyl-CoA + CoA => 2 Acetyl-CoA in the cytosol. 3-ketoacyl-CoA thiolase (EC 2.3.1.9), encoded by SEED_fig_226_8_peg_166 or SEED_fig_226_8_peg_1827 or SEED_fig_226_8_peg_2896.
- Acetyl-CoA + Butanoyl-CoA <=> 3-Oxohexanoyl-CoA + CoA in the cytosol. Acetyl-CoA C-acyltransferase (butanoyl-CoA) (r) (EC 2.3.1.9), encoded by SEED_fig_226_8_peg_166 or SEED_fig_226_8_peg_2353 or SEED_fig_226_8_peg_2896.
- 3-Oxohexanoyl-CoA + H+ + NADH <=> (S)-3-Hydroxyhexanoyl-CoA + NAD+ in the cytosol. 3-hydroxyacyl-CoA dehydrogenase (3-oxohexanoyl-CoA) (EC 1.1.1.35), encoded by SEED_fig_226_8_peg_167 or SEED_fig_226_8_peg_2895.
- (S)-3-Hydroxyhexanoyl-CoA + NAD+ => 3-Oxohexanoyl-CoA + H+ + NADH in the cytosol. 3-hydroxyacyl-CoA dehydrogenase (3-oxohexanoyl-CoA) (EC 1.1.1.35), encoded by SEED_fig_226_8_peg_167 or SEED_fig_226_8_peg_2485 or SEED_fig_226_8_peg_2895 or SEED_fig_226_8_peg_460.
- Acetyl-CoA + Hexanoyl-CoA (n-C6:0CoA) <=> 3-Oxooctanoyl-CoA + CoA in the cytosol. Acetyl-CoA C-acyltransferase (hexanoyl-CoA) (r) (EC 2.3.1.9), encoded by SEED_fig_226_8_peg_166 or SEED_fig_226_8_peg_2353 or SEED_fig_226_8_peg_2896.
- 3-Oxooctanoyl-CoA + H+ + NADH <=> (S)-3-Hydroxyoctanoyl-CoA + NAD+ in the cytosol. 3-hydroxyacyl-CoA dehydrogenase (3-oxooctanoyl-CoA) (EC 1.1.1.35), encoded by SEED_fig_226_8_peg_167 or SEED_fig_226_8_peg_2895.
- (S)-3-Hydroxyoctanoyl-CoA + NAD+ => 3-Oxooctanoyl-CoA + H+ + NADH in the cytosol. 3-hydroxyacyl-CoA dehydrogenase (3-oxooctanoyl-CoA) (EC 1.1.1.35), encoded by SEED_fig_226_8_peg_167 or SEED_fig_226_8_peg_2485 or SEED_fig_226_8_peg_2895 or SEED_fig_226_8_peg_460.
- Acetyl-CoA + Octanoyl-CoA (n-C8:0CoA) <=> 3-Oxodecanoyl-CoA + CoA in the cytosol. Acetyl-CoA C-acyltransferase (octanoyl-CoA) (r) (EC 2.3.1.9), encoded by SEED_fig_226_8_peg_166 or SEED_fig_226_8_peg_2353 or SEED_fig_226_8_peg_2896.
- 3-Oxodecanoyl-CoA + H+ + NADH <=> (S)-3-Hydroxydecanoyl-CoA + NAD+ in the cytosol. 3-hydroxyacyl-CoA dehydrogenase (3-oxodecanoyl-CoA) (EC 1.1.1.35), encoded by SEED_fig_226_8_peg_167 or SEED_fig_226_8_peg_2895.
- (S)-3-Hydroxydecanoyl-CoA <=> Trans-Dec-2-enoyl-CoA + H2O in the cytosol. 3-hydroxyacyl-CoA dehydratase (3-hydroxydecanoyl-CoA) (EC 4.2.1.74), encoded by SEED_fig_226_8_peg_167 or SEED_fig_226_8_peg_1829 or SEED_fig_226_8_peg_2895 or SEED_fig_226_8_peg_2973.
- Decanoyl-CoA (n-C10:0CoA) + FAD <=> Trans-Dec-2-enoyl-CoA + FADH2 in the cytosol. Acyl-CoA dehydrogenase (decanoyl-CoA) (EC 1.3.99.3), encoded by SEED_fig_226_8_peg_1828 or SEED_fig_226_8_peg_2484 or SEED_fig_226_8_peg_3063 or SEED_fig_226_8_peg_422.
- (S)-3-Hydroxydecanoyl-CoA + NAD+ => 3-Oxodecanoyl-CoA + H+ + NADH in the cytosol. 3-hydroxyacyl-CoA dehydrogenase (3-oxodecanoyl-CoA) (EC 1.1.1.35), encoded by SEED_fig_226_8_peg_167 or SEED_fig_226_8_peg_2485 or SEED_fig_226_8_peg_2895 or SEED_fig_226_8_peg_460.
- Acetyl-CoA + Dodecanoyl-CoA (n-C12:0CoA) <=> 3-Oxotetradecanoyl-CoA + CoA in the cytosol. Acetyl-CoA C-acyltransferase (dodecanoyl-CoA) (r) (EC 2.3.1.9), encoded by SEED_fig_226_8_peg_166 or SEED_fig_226_8_peg_2353 or SEED_fig_226_8_peg_2896.
- 3-Oxotetradecanoyl-CoA + H+ + NADH <=> (S)-3-Hydroxytetradecanoyl-CoA + NAD+ in the cytosol. 3-hydroxyacyl-CoA dehydrogenase (3-oxotetradecanoyl-CoA) (EC 1.1.1.35), encoded by SEED_fig_226_8_peg_167 or SEED_fig_226_8_peg_2895.
- (S)-3-Hydroxytetradecanoyl-CoA + NAD+ => 3-Oxotetradecanoyl-CoA + H+ + NADH in the cytosol. 3-hydroxyacyl-CoA dehydrogenase (3-oxotetradecanoyl-CoA) (EC 1.1.1.35), encoded by SEED_fig_226_8_peg_167 or SEED_fig_226_8_peg_2485 or SEED_fig_226_8_peg_2895 or SEED_fig_226_8_peg_460.
- Acetyl-CoA + Tetradecanoyl-CoA (n-C14:0CoA) <=> 3-Oxohexadecanoyl-CoA + CoA in the cytosol. Acetyl-CoA C-acyltransferase (tetradecanoyl-CoA) (r) (EC 2.3.1.9), encoded by SEED_fig_226_8_peg_166 or SEED_fig_226_8_peg_2353 or SEED_fig_226_8_peg_2896.
- 3-Oxohexadecanoyl-CoA + H+ + NADH <=> (S)-3-Hydroxyhexadecanoyl-CoA + NAD+ in the cytosol. 3-hydroxyacyl-CoA dehydrogenase (3-oxohexadecanoyl-CoA) (EC 1.1.1.35), encoded by SEED_fig_226_8_peg_167 or SEED_fig_226_8_peg_2895.
- (S)-3-Hydroxyhexadecanoyl-CoA + NAD+ => 3-Oxohexadecanoyl-CoA + H+ + NADH in the cytosol. 3-hydroxyacyl-CoA dehydrogenase (3-oxohexadecanoyl-CoA) (EC 1.1.1.35), encoded by SEED_fig_226_8_peg_167 or SEED_fig_226_8_peg_2485 or SEED_fig_226_8_peg_2895 or SEED_fig_226_8_peg_460.
- 3-Oxooctadecanoyl-CoA + CoA <=> Acetyl-CoA + Palmitoyl-CoA (n-C16:0CoA) in the cytosol. Acetyl-CoA acyltransferase (hexadecanoyl-CoA), (r), encoded by SEED_fig_226_8_peg_166 or SEED_fig_226_8_peg_2353 or SEED_fig_226_8_peg_2896.
- Acetyl-CoA + ATP + Bicarbonate => ADP + H+ + Malonyl-CoA + Phosphate in the cytosol. Acetyl-CoA carboxylase (EC 6.4.1.2), encoded by SEED_fig_226_8_peg_2532 or (SEED_fig_226_8_peg_1005 and SEED_fig_226_8_peg_150) or (SEED_fig_226_8_peg_1005 and SEED_fig_226_8_peg_2438 and SEED_fig_226_8_peg_2439) or (SEED_fig_226_8_peg_1005 and SEED_fig_226_8_peg_150 and SEED_fig_226_8_peg_2438 and SEED_fig_226_8_peg_2439).
- Acyl carrier protein + Malonyl-CoA <=> CoA + Malonyl-[acyl-carrier protein] in the cytosol. Malonyl-CoA-ACP transacylase (EC 2.3.1.86), encoded by SEED_fig_226_8_peg_3187 or (SEED_fig_226_8_peg_3185 and SEED_fig_226_8_peg_3187).
- Acetoacetyl-ACP + 14 H+ + 4 Malonyl-[acyl-carrier protein] + 10 NADPH => 4 Acyl carrier protein + 4 CO2 + Dodecanoyl-ACP (n-C12:0ACP) + 5 H2O + 10 NADP+ in the cytosol. Fatty acid biosynthesis (n-C12:0), encoded by (SEED_fig_226_8_peg_1000 and SEED_fig_226_8_peg_145 and SEED_fig_226_8_peg_3186) or (SEED_fig_226_8_peg_1000 and SEED_fig_226_8_peg_3184 and SEED_fig_226_8_peg_3186) or (SEED_fig_226_8_peg_145 and SEED_fig_226_8_peg_1753 and SEED_fig_226_8_peg_3186) or (SEED_fig_226_8_peg_1753 and SEED_fig_226_8_peg_3184 and SEED_fig_226_8_peg_3186).
- Acyl carrier protein + Acetyl-CoA <=> Acetyl-ACP + CoA in the cytosol. Acetyl-CoA ACP transacylase (EC 2.3.1.86), encoded by SEED_fig_226_8_peg_1028 or SEED_fig_226_8_peg_145 or SEED_fig_226_8_peg_3188 or (SEED_fig_226_8_peg_3185 and SEED_fig_226_8_peg_3188).
- Acetyl-ACP + H+ + Malonyl-[acyl-carrier protein] => Acyl carrier protein + Acetoacetyl-ACP + CO2 in the cytosol. Beta-ketoacyl-ACP synthase (EC 2.3.1.86), encoded by SEED_fig_226_8_peg_1028 or SEED_fig_226_8_peg_145 or SEED_fig_226_8_peg_3184.
- Acetoacetyl-ACP + 17 H+ + 5 Malonyl-[acyl-carrier protein] + 12 NADPH => 5 Acyl carrier protein + 5 CO2 + 6 H2O + Myristoyl-ACP (n-C14:0ACP) + 12 NADP+ in the cytosol. Fatty acid biosynthesis (n-C14:0), encoded by (SEED_fig_226_8_peg_1000 and SEED_fig_226_8_peg_145 and SEED_fig_226_8_peg_3186) or (SEED_fig_226_8_peg_1000 and SEED_fig_226_8_peg_3184 and SEED_fig_226_8_peg_3186) or (SEED_fig_226_8_peg_145 and SEED_fig_226_8_peg_1753 and SEED_fig_226_8_peg_3186) or (SEED_fig_226_8_peg_1753 and SEED_fig_226_8_peg_3184 and SEED_fig_226_8_peg_3186).
- Glycerol 3-phosphate + 0.14 Cis-hexadec-9-enoyl-[acyl-carrier protein] (n-C16:1) + 0.04 Myristoyl-ACP (n-C14:0ACP) + Cis-octadec-11-enoyl-[acyl-carrier protein] (n-C18:1) + 0.72 Palmitoyl-ACP (n-C16:0ACP) + 0.1 Cis-tetradec-7-enoyl-[acyl-carrier protein] (n-C14:1) => 2 Acyl carrier protein + 0.02 Phosphatidate (E.coli) in the cytosol. Phosphatidic acid synthase (Ecoli), encoded by SEED_fig_226_8_peg_1186 and SEED_fig_226_8_peg_1882.
- CTP + H+ + 0.02 Phosphatidate (E.coli) <=> Diphosphate + 0.02 CDPdiacylglycerol (E coli) in the cytosol. CDP-Diacylglycerol synthetase (Ecoli), encoded by SEED_fig_226_8_peg_994.
- Glycerol 3-phosphate + 0.02 CDPdiacylglycerol (E coli) <=> CMP + H+ + 0.02 Phosphatidylglycerophosphate (Ecoli) in the cytosol. Phosphatidylglycerol synthase (Ecoli), encoded by SEED_fig_226_8_peg_39.
- H2O + 0.02 Phosphatidylglycerophosphate (Ecoli) => Phosphate + 0.02 Phosphatidylglycerol (Ecoli) in the cytosol. Phosphatidylglycerol phosphate phosphatase (Ecoli) (EC 3.1.3.27), encoded by SEED_fig_226_8_peg_1481.
- L-Serine + 0.02 CDPdiacylglycerol (E coli) <=> CMP + H+ + 0.02 Phosphatidylserine (Ecoli) in the cytosol. Phosphatidylserine syntase (Ecoli), encoded by SEED_fig_226_8_peg_2974.
- H+ + 0.02 Phosphatidylserine (Ecoli) => CO2 + 0.02 Phosphatidylethanolamine (ecoli) in the cytosol. Phosphatidylserine decarboxylase (Ecoli) (EC 4.1.1.65), encoded by SEED_fig_226_8_peg_357.
- Acetoacetyl-ACP + 16 H+ + 5 Malonyl-[acyl-carrier protein] + 11 NADPH => 5 Acyl carrier protein + 5 CO2 + 6 H2O + 11 NADP+ + Cis-tetradec-7-enoyl-[acyl-carrier protein] (n-C14:1) in the cytosol. Fatty acid biosynthesis (n-C14:1), encoded by SEED_fig_226_8_peg_1000 and SEED_fig_226_8_peg_145 and SEED_fig_226_8_peg_1753 and SEED_fig_226_8_peg_3186.
- Acetoacetyl-ACP + 20 H+ + 6 Malonyl-[acyl-carrier protein] + 14 NADPH => 6 Acyl carrier protein + 6 CO2 + 7 H2O + 14 NADP+ + Palmitoyl-ACP (n-C16:0ACP) in the cytosol. Fatty acid biosynthesis (n-C16:0), encoded by (SEED_fig_226_8_peg_1000 and SEED_fig_226_8_peg_145 and SEED_fig_226_8_peg_3186) or (SEED_fig_226_8_peg_1000 and SEED_fig_226_8_peg_3184 and SEED_fig_226_8_peg_3186) or (SEED_fig_226_8_peg_145 and SEED_fig_226_8_peg_1753 and SEED_fig_226_8_peg_3186) or (SEED_fig_226_8_peg_1753 and SEED_fig_226_8_peg_3184 and SEED_fig_226_8_peg_3186).
- Acetoacetyl-ACP + 19 H+ + 6 Malonyl-[acyl-carrier protein] + 13 NADPH => 6 Acyl carrier protein + 6 CO2 + 7 H2O + Cis-hexadec-9-enoyl-[acyl-carrier protein] (n-C16:1) + 13 NADP+ in the cytosol. Fatty acid biosynthesis (n-C16:1), encoded by SEED_fig_226_8_peg_1000 and SEED_fig_226_8_peg_145 and SEED_fig_226_8_peg_1753 and SEED_fig_226_8_peg_3186.
- Acetoacetyl-ACP + 22 H+ + 7 Malonyl-[acyl-carrier protein] + 15 NADPH => 7 Acyl carrier protein + 7 CO2 + 8 H2O + 15 NADP+ + Cis-octadec-11-enoyl-[acyl-carrier protein] (n-C18:1) in the cytosol. Fatty acid biosynthesis (n-C18:1), encoded by SEED_fig_226_8_peg_1000 and SEED_fig_226_8_peg_145 and SEED_fig_226_8_peg_1753 and SEED_fig_226_8_peg_3184 and SEED_fig_226_8_peg_3186.
- Dodecanoyl-ACP (n-C12:0ACP) + 2 H+ + Malonyl-[acyl-carrier protein] + NADPH => (R)-3-Hydroxytetradecanoyl-[acyl-carrier protein] + Acyl carrier protein + CO2 + NADP+ in the cytosol. 3-hydroxy-myristoyl-ACP synthesis, encoded by SEED_fig_226_8_peg_134 or SEED_fig_226_8_peg_2354 or (SEED_fig_226_8_peg_145 and SEED_fig_226_8_peg_3186) or (SEED_fig_226_8_peg_3184 and SEED_fig_226_8_peg_3186).
- Acetyl-CoA + H+ + Malonyl-[acyl-carrier protein] => Acetoacetyl-ACP + CO2 + CoA in the cytosol. Beta-ketoacyl-ACP synthase (2) (EC 2.3.1.180), encoded by SEED_fig_226_8_peg_1028 or SEED_fig_226_8_peg_3188.
- H+ + Malonyl-[acyl-carrier protein] => Acetyl-ACP + CO2 in the cytosol. Malonyl-ACP decarboxylase (EC 4.1.1.87), encoded by SEED_fig_226_8_peg_1028 or SEED_fig_226_8_peg_145.
- 3-Oxododecanoyl-CoA + CoA => Acetyl-CoA + Decanoyl-CoA (n-C10:0CoA) in the cytosol. Acetyl-CoA C-acyltransferase (decanoyl-CoA) (r) (EC 2.3.1.9), encoded by SEED_fig_226_8_peg_166 or SEED_fig_226_8_peg_2353 or SEED_fig_226_8_peg_2896.
- 3-Oxododecanoyl-CoA + H+ + NADH <=> (S)-3-Hydroxydodecanoyl-CoA + NAD+ in the cytosol. 3-hydroxyacyl-CoA dehydrogenase (3-oxododecanoyl-CoA) (EC 1.1.1.35), encoded by SEED_fig_226_8_peg_167 or SEED_fig_226_8_peg_2895.
- (S)-3-Hydroxydodecanoyl-CoA + NAD+ => 3-Oxododecanoyl-CoA + H+ + NADH in the cytosol. 3-hydroxyacyl-CoA dehydrogenase (3-oxododecanoyl-CoA) (EC 1.1.1.35), encoded by SEED_fig_226_8_peg_167 or SEED_fig_226_8_peg_2485 or SEED_fig_226_8_peg_2895 or SEED_fig_226_8_peg_460.
- 3-Oxooctadecanoyl-CoA + H+ + NADH <=> (S)-3-Hydroxyoctadecanoyl-CoA + NAD+ in the cytosol. 3-hydroxyacyl-CoA dehydrogenase (3-oxooctadecanoyl-CoA), peroxisomal (EC 1.1.1.35), encoded by SEED_fig_226_8_peg_167 or SEED_fig_226_8_peg_2895.
- (S)-3-Hydroxyoctadecanoyl-CoA + NAD+ => 3-Oxooctadecanoyl-CoA + H+ + NADH in the cytosol. 3-hydroxyacyl-CoA dehydrogenase (3-oxooctadecanoyl-CoA) (EC 1.1.1.35), encoded by SEED_fig_226_8_peg_167 or SEED_fig_226_8_peg_2895 or SEED_fig_226_8_peg_460.